Butanoate metabolism in Salmonella enterica subsp enterica serovar Dublin str HWS51
Subsystem of AGORA2 Salmonella enterica subsp enterica serovar Dublin str HWS51, a genome-scale metabolic model of Salmonella enterica subsp enterica serovar Dublin str HWS51, version 2.01. It holds 10 reactions and 10 genes.

1. (S)-3-Hydroxybutanoyl-coa[c] 3-epimerase, EC 5.1.2.3
   (S)-3-hydroxybutanoyl-CoA(4-) <=> (R)-3-hydroxybutanoyl-CoA(4-)  (cytosol)
   Genes: BWD35_RS07295 or BWD35_RS23890

2. (R)-3-Hydroxybutanoate:NAD+ oxidoreductase, EC 1.1.1.30
   (R)-3-hydroxybutyrate + NAD+ <=> Acetoacetate + H+ + NADH  (cytosol)
   Genes: BWD35_RS04865

3. Acetyl-CoA:acetoacetyl-CoA transferase, reversible, EC 2.8.3.8
   Acetoacetyl-CoA + Acetate <=> Acetoacetate + Acetyl-CoA  (cytosol)
   Genes: BWD35_RS11060 and BWD35_RS11060

4. acetyl-CoA: 4-hydroxybutanoate CoA transferase, EC 2.8.3.-
   4-Hydroxybutanoate + Acetyl-CoA <=> 4-Hydroxybutyryl-CoA + Acetate  (cytosol)
   Genes: BWD35_RS03725

5. Acetyl-CoA:butyrate-CoA transferase, reversible, EC 2.8.3.8
   Acetate + Butanoyl-CoA <=> Acetyl-CoA + Butyrate  (cytosol)
   Genes: BWD35_RS11060 and BWD35_RS11060

6. glutaryl-CoA dehydrogenase, EC 1.3.8.6
   FAD + glutaryl-CoA(5-) + H+ => crotonoyl-CoA(4-) + CO2 + FADH2  (cytosol)

7. acyl-CoA dehydrogenase (butanoyl-CoA), EC 1.3.8.1
   crotonoyl-CoA(4-) + H+ + NADH <=> Butanoyl-CoA + NAD+  (cytosol)
   Genes: BWD35_RS19220

8. Hydroxymethylglutaryl-CoA lyase, EC 4.1.3.4
   Hydroxymethylglutaryl-CoA => Acetoacetate + Acetyl-CoA  (cytosol)
   Genes: BWD35_RS03715

9. succinate-semialdehyde dehydrogenase (NAD), reversible, EC 1.2.1.16, 1.2.1.24
   H2O + NAD+ + Succinic semialdehyde <=> 2 H+ + NADH + Succinate  (cytosol)
   Genes: BWD35_RS11935 or BWD35_RS21265

10. succinate-semialdehyde dehydrogenase (NADP), reversible, EC 1.2.1.16
   H2O + NADP+ + Succinic semialdehyde <=> 2 H+ + NADPH + Succinate  (cytosol)
   Genes: BWD35_RS05540